Lysine biosynthesis in Clostridioides difficile M68
Subsystem of 699037.5 (emmamglass/PATHGENN), a genome-scale metabolic model of Clostridioides difficile M68. It holds 12 reactions and 39 genes.
The model file names no subsystems; reactions are grouped by the subsystem or pathway that their identifiers have in BiGG, VMH, KEGG or MetaCyc, so a group may be only a fragment of its pathway.
Gene identifiers with a prefix, such as cdrk:B9W14_12950, appear to be sequence matches in KEGG and can belong to other species.

1. 2-Aminoadipic Aminotransferase (rxn17384_c), EC 2.6.1.39
   2-Oxoglutarate + L-2-Aminoadipate <-> 2-Oxoadipate + L-Glutamate  (cytosol)
   Genes: cdrk:B9W14_12950 or cck:Ccar_08480 or dai:Desaci_2415 or aoe:Clos_1183 or cad:Curi_c14420 or mas:Mahau_2250 or dgi:Desgi_0526 or meg:DKB62_08340 or roc:HF520_02675 or pdc:CDIF630_02666 or cdf:CD630_36640 or abac:LuPra_01103

2. N-Succinyl-L-2,6-Diaminoheptanedioate:2-Oxoglutarate Amino-Transferase (rxn03087_c), EC 2.6.1.17
   2-Oxoglutarate + N-Succinyl-L-2,6-diaminopimelate <-> L-Glutamate + N-Succinyl-L-2-amino-6-oxopimelate  (cytosol)
   Genes: cdc:CD196_1901

3. Succinyl-Coa:2,3,4,5-Tetrahydropyridine-2,6-Dicarboxylate N-Succinyltransferase (rxn03031_c), EC 2.3.1.117
   H2O + Succinyl-CoA + tetrahydrodipicolinate <-> N-Succinyl-L-2-amino-6-oxopimelate + CoA  (cytosol)
   Genes: cdf:CD630_32270

4. (S)-2,3,4,5-tetrahydropyridine-2,6-dicarboxylate:NAD(P)+ oxidoreductase (rxn27816_c), EC 1.3.1.26
   tetrahydrodipicolinate + NAD <-> Dihydrodipicolinate + NADH + H+  (cytosol)
   Genes: cdf:CD630_32290 or cdf:CD630_32260

5. (S)-2,3,4,5-tetrahydropyridine-2,6-dicarboxylate:NAD(P)+ oxidoreductase (rxn27815_c), EC 1.3.1.26
   NADP + tetrahydrodipicolinate <-> NADPH + H+ + Dihydrodipicolinate  (cytosol)
   Genes: cdf:CD630_32290 or cdf:CD630_32260

6. N-Succinyl-LL-2,6-diaminoheptanedioate amidohydrolase (rxn01973_c), EC 3.5.1.18
   N-Succinyl-L-2,6-diaminopimelate + H2O <-> LL-2,6-Diaminopimelate + Succinate  (cytosol)
   Genes: cdf:CD630_02910 or rul:UC8_11290 or lacy:A4V08_35160 or puf:UFO1_1051 or pdc:CDIF630_00257 or tli:Tlie_0019 or pub:SAR11_0462 or cdc:CD196_1852 or bsj:UP17_02535 or jeh:EJN90_09380

7. N6-Acetyl-LL-2,6-diaminoheptanedioate amidohydrolase (rxn01972_c), EC 3.5.1.47
   N-acetyl-LL-2,6-diaminopimelate + H2O <-> LL-2,6-Diaminopimelate + Acetate  (cytosol)
   Genes: mpz:Marpi_0578 or cdf:CD630_32210

8. DAPE (rxn27789_c), EC 5.1.1.7
   LL-2,6-Diaminopimelate <-> meso-2,6-Diaminopimelate  (cytosol)
   Genes: cdc:CD196_2430

9. Udp-N-Acetylmuramoyl-L-Alanyl-D-Glutamate:(L)-Meso-2,6-Diaminoheptanedioate Gamma-Ligase (Adp-Forming) (rxn02011_c), EC 6.3.2.13
   meso-2,6-Diaminopimelate + UDP-N-acetylmuramoyl-L-alanyl-D-glutamate + ATP -> UDP-N-acetylmuramoyl-L-alanyl-D-gamma-glutamyl-meso-2-6-diaminopimelate + ADP + Phosphate + H+  (cytosol)
   Genes: smur:BWP33_05770 or cdc:CD196_2505

10. UDP-N-acetylmuramoyl-L-alanyl-D-glutamyl-meso-2,6-diaminopimeloyl-D-alanyl-D-alanine synthetase (rxn13914_c), EC 6.3.2.10, 6.3.2.15
   Ala-Ala + ATP + UDP-N-acetylmuramoyl-L-alanyl-D-gamma-glutamyl-meso-2-6-diaminopimelate <-> UDP-N-acetylmuramoyl-L-alanyl-D-glutamyl-6-carboxy-L-lysyl-D-alanyl- D-alanine + ADP + Phosphate + H+  (cytosol)
   Genes: halk:CUU95_12670 or cdf:CD630_26550 or thu:AC731_011185 or dsf:UWK_01734

11. DAP-decarboxylase (rxn27788_c), EC 4.1.1.20
   H+ + meso-2,6-Diaminopimelate -> L-Lysine + CO2  (cytosol)
   Genes: cdc:CD196_1917 or cdf:CD630_18080 or caer:CSV91_01285

12. Homocitrate Synthase (rxn30391_c), EC 2.3.3.14, 4.1.3.21
   H2O + Acetyl-CoA + 2-Oxoglutarate -> Homocitrate + CoA + H+  (cytosol)
   Genes: cdc:CD196_0781

Genes: smur:BWP33_05770, cdc:CD196_2505, cdrk:B9W14_12950, cck:Ccar_08480, dai:Desaci_2415, aoe:Clos_1183, cad:Curi_c14420, mas:Mahau_2250, dgi:Desgi_0526, meg:DKB62_08340, roc:HF520_02675, pdc:CDIF630_02666, cdf:CD630_36640, abac:LuPra_01103, cdf:CD630_32290, cdf:CD630_32260, cdf:CD630_02910, rul:UC8_11290, lacy:A4V08_35160, puf:UFO1_1051, pdc:CDIF630_00257, tli:Tlie_0019, pub:SAR11_0462, cdc:CD196_1852, bsj:UP17_02535, jeh:EJN90_09380, halk:CUU95_12670, cdf:CD630_26550, thu:AC731_011185, dsf:UWK_01734, mpz:Marpi_0578, cdf:CD630_32210, cdc:CD196_2430, cdf:CD630_32270, cdc:CD196_0781, cdc:CD196_1917, cdf:CD630_18080, caer:CSV91_01285, cdc:CD196_1901